One subsystem of AGORA2 Streptococcus pneumoniae GA41565, a genome-scale metabolic model of Streptococcus pneumoniae GA41565, version 2.01: 3 reactions and 2 genes.

1. Dimethylallyltranstransferase, EC 2.5.1.1
   Dimethylallyl diphosphate + Isopentenyl diphosphate -> Geranyl diphosphate + Diphosphate  (cytosol)
   Genes: unknown gene and CN07_RS08895 and unknown genes

2. Geranyltranstransferase, EC 2.5.1.10
   Geranyl diphosphate + Isopentenyl diphosphate -> Farnesyl diphosphate + Diphosphate  (cytosol)
   Genes: CN07_RS08895 and unknown genes

3. Farnesyltranstransferase (Trans, Trans, Cis-Geranylgeranyl Diphosphate-Generating), EC 2.5.1.-
   Farnesyl diphosphate + Isopentenyl diphosphate -> Diphosphate + trans,trans,cis-Geranylgeranyl diphosphate  (cytosol)
   Genes: CN07_RS04670

Genes: CN07_RS08895, CN07_RS04670

Subsystem: Cholesterol metabolism